AGORA2 Bacillus cereus VD156: Xenobiotics metabolism
Organism: Bacillus cereus VD156
43 reactions and 54 genes.

1. alcophosphamide:NAD+ oxidoreductase
   Aldophosphamide + H+ + NADH ⇌ Alcophosphamide + NAD+  (cytosol)
   Genes: IK7_RS15445 or WP_001158671.1 or IK7_RS17275 or WP_000643677.1 or WP_000546058.1 or WP_000644508.1 or IK7_RS06335

2. benzene-1,4-dicarboxylate, NADH:oxygen oxidoreductase
   1,4-Benzenedicarboxylic acid + H+ + NADH + O2 → (3S,4R)-3,4-Dihydroxycyclohexa-1,5-diene-1,4-dicarboxylate + NAD+  (cytosol)
   Genes: WP_000953333.1

3. 2-carboxybenzaldehyde dehydrogenase
   H2O + NAD+ + o-Formylbenzoic acid ⇌ 2 H+ + NADH + Phthalate  (cytosol)
   Genes: IK7_RS16590 or WP_000591692.1 or IK7_RS09505 or WP_000414846.1

4. Cycloeucalenol lyase (cyclopropane-decyclizing)
   Cycloeucalenol ⇌ Obtusifoliol  (cytosol)
   Genes: WP_000216673.1

5. Cyclohexylamine:oxygen oxidoreductase (deaminating)
   Cyclohexylamine + H2O + O2 → Cyclohexanone + Hydrogen peroxide + Ammonium  (cytosol)
   Genes: IK7_RS06025 or WP_001138534.1

6. cyclohexane-1,2-dione acylhydrolase (decyclizing)
   6-Oxohexanoate + H+ ⇌ Cyclohexan-1,2-dione + H2O  (cytosol)
   Genes: IK7_RS23465 or WP_000673997.1

7. Acetyl-CoA:chloramphenicol O3-acetyltransferase
   Acetyl-CoA + Chloramphenicol ⇌ Chloramphenicol 3-acetate + CoA  (cytosol)
   Genes: WP_001167618.1 or IK7_RS04165

8. cis-3-Chloro-2-propene-1-ol:NAD+ oxidoreductase
   cis-3-Chloro-2-propene-1-ol + NAD+ ⇌ cis-3-Chloroallyl aldehyde + H+ + NADH  (cytosol)
   Genes: IK7_RS06335 or WP_000644508.1 or WP_000643677.1 or WP_000546058.1 or IK7_RS17275 or WP_001158671.1 or IK7_RS15445

9. Cyromazine hydrolase
   Cyclopropylmelamine + H2O + H+ ⇌ N-Cyclopropylammeline + Ammonium  (cytosol)
   Genes: IK7_RS06550

10. N-Cyclopropylammeline Hydrolase
   N-Cyclopropylammeline + H2O + H+ ⇌ N-Cyclopropylammelide + Ammonium  (cytosol)
   Genes: IK7_RS06550

11. N-Cyclopropylammelide Hydrolase
   N-Cyclopropylammelide + H2O + H+ ⇌ Cyanuric acid + Cyclopropylamine  (cytosol)
   Genes: IK7_RS06550

12. citalopram aldehyde:oxygen oxidoreductase
   Citalopram aldehyde + H2O + O2 → Citalopram propionic acid + Hydrogen peroxide + H+  (cytosol)
   Genes: WP_000085129.1

13. Cephalosporin-C acetylhdrolase
   Cephalosporin C + H2O ⇌ Acetate + Deacetylcephalosporin C + H+  (cytosol)
   Genes: WP_000758823.1

14. Malonyl-CoA:3,4-dichloroaniline N-malonyltransferase
   3,4-Dichloroaniline + Malonyl-CoA ⇌ N-(3,4-Dichlorophenyl)-malonamate + CoA  (cytosol)
   Genes: WP_000954527.1 or IK7_RS11390 or WP_000129172.1

15. Dichloromethane chloride-lyase (chloride-hydrolysing)
   Dichloromethane + H2O ⇌ 2 Hydrochloric Acid + formaldehyde  (cytosol)
   Genes: IK7_RS22455

16. formaldehyde:NAD+ oxidoreductase (mycothiol-formylating)
   formaldehyde + Mycothiol + NAD+ ⇌ H+ + NADH + S-Formylmycothiol  (cytosol)
   Genes: IK7_RS16590 or WP_000591692.1 or WP_000414846.1 or IK7_RS09505

17. 5,6-dihydro-5-fluorouracil amidohydrolase
   5,6-Dihydro-5-fluorouracil + H2O ⇌ alpha-Fluoro-beta-ureidopropionic acid + H+  (cytosol)
   Genes: IK7_RS29720 or IK7_RS32105 or IK7_RS17425 or IK7_RS12845

18. 5-deoxy-5-fluorocytidine aminohydrolase
   5-Deoxy-5-fluorocytidine + H2O + H+ ⇌ 5-Deoxy-5-fluorouridine + Ammonium  (cytosol)
   Genes: IK7_RS07280

19. S-adenosyl-L-methionine:erythromycin-D 3-O-methyltransferase
   S-Adenosyl-L-homocysteine + Erythromycin B + H+ ⇌ S-Adenosyl-L-methionine + Erythromycin D  (cytosol)
   Genes: WP_000444379.1 or IK7_RS22405

20. S-adenosyl-L-methionine:erythromycin-C 3-O-methyltransferase
   S-Adenosyl-L-homocysteine + Erythromycin A + H+ ⇌ S-Adenosyl-L-methionine + Erythromycin C  (cytosol)
   Genes: IK7_RS22405 or WP_000444379.1

21. ATP:5-fluorodeoxyuridine 5-phosphotransferase
   5-Fluorodeoxyuridine + ATP ⇌ 5-Fluorodeoxyuridine monophosphate + ADP  (cytosol)
   Genes: WP_000380505.1

22. 5-fluorouridine monophosphate:diphosphate phospho-alpha-D-ribosyl-transferase
   5-Fluorouracil + H+ + 5-Phospho-alpha-D-ribose 1-diphosphate ⇌ 5-Fluorouridine monophosphate + Diphosphate  (cytosol)
   Genes: IK7_RS23810 or WP_000879023.1

23. ATP:guanidinoethyyl-methyl-phosphate phosphotransferase
   ATP + Guanidinoethyl methyl phosphate ⇌ ADP + H+ + N-Phosphoguanidinoethyl methyl phosphate  (cytosol)
   Genes: IK7_RS08265

24. 2-hydroxybiphenyl-2-sulfinate sulfohydrolase
   H2O + 2-(2-Hydroxyphenyl)benzenesulfinate ⇌ 2-Hydroxybiphenyl + H+ + Sulfite  (cytosol)
   Genes: WP_001044745.1 or WP_050552458.1 or IK7_RS08155

25. Trichloroethanol:NAD+ Oxidoreductase, EC 1.1.1.1
   Chloral Hydrate + H+ + NADH → Trichloroethanol + H2O + NAD+  (cytosol)
   Genes: IK7_RS15445 or WP_001158671.1 or IK7_RS17275 or WP_000546058.1 or WP_000643677.1 or WP_000644508.1 or IK7_RS06335

26. 4-Hydroxymethylsalicylaldehyde: NAD+ Oxidoreductase
   2-Hydroxy-4-hydroxymethyl-benzaldehyde + H2O + NAD+ ⇌ 4-Hydroxymethylsalicylate + 2 H+ + NADH  (cytosol)
   Genes: IK7_RS16590 or WP_000591692.1 or IK7_RS09505 or WP_000414846.1

27. 1-Hydroxy-2-naphthaldehyde: NAD+ Oxidoreductase
   1-Hydroxy-2-naphthaldehyde + H2O + NAD+ ⇌ 1-Hydroxy-2-naphthoate + 2 H+ + NADH  (cytosol)
   Genes: IK7_RS16590 or WP_000591692.1 or IK7_RS09505 or WP_000414846.1

28. 4-hydroxy-5-phenyltetrahydro-1,3-oxazin-2-one:NAD+ oxidoreductase
   4-Hydroxy-5-phenyltetrahydro-1,3-oxazin-2-one + NAD+ ⇌ 5-Phenyl-1,3-oxazinane-2,4-dione + H+ + NADH  (cytosol)
   Genes: IK7_RS15445 or WP_001158671.1 or IK7_RS17275 or WP_000546058.1 or WP_000643677.1 or WP_000644508.1 or IK7_RS06335

29. Isopenicillin N epimerase?è
   Isopenicillin N ⇌ Penicillin N  (cytosol)
   Genes: WP_000868744.1 or WP_001025571.1

30. ATP:5-methyldeoxycytidine-5-phosphate phosphotransferase
   ATP + Deoxy-5-methylcytidylate ⇌ 5-Methyldeoxycytidine diphosphate + ADP  (cytosol)
   Genes: WP_000042668.1 or WP_001258266.1

31. 3-Methylsalicylaldehyde: NAD+ Oxidoreductase
   H2O + 2-Hydroxy-3-methylbenzaldehyde + NAD+ ⇌ 3-Methylsalicylate + 2 H+ + NADH  (cytosol)
   Genes: WP_000414846.1 or IK7_RS09505 or WP_000591692.1 or IK7_RS16590

32. 6-mercaptopurin:oxygen oxidoreductase
   Thiopurine + 2 H2O + 2 O2 → 6-Thiourate + 2 Hydrogen peroxide  (cytosol)
   Genes: WP_000940062.1

33. 1-Naphthaldehyde: NAD+ Oxidoreductase
   1-Naphthaldehyde + H2O + NAD+ ⇌ alpha-Naphthoic acid + 2 H+ + NADH  (cytosol)
   Genes: IK7_RS16590 or WP_000414846.1 or IK7_RS09505 or WP_000591692.1

34. 2-Naphthaldehyde: NAD+ Oxidoreductase
   2-Naphthaldehyde + H2O + NAD+ ⇌ beta-Naphthoic acid + 2 H+ + NADH  (cytosol)
   Genes: WP_000591692.1 or IK7_RS09505 or WP_000414846.1 or IK7_RS16590

35. Penicillin hydrolase
   H2O + Penicillin ⇌ H+ + Penicilloic acid  (cytosol)
   Genes: IK7_RS32105 or IK7_RS29720 or IK7_RS17425 or IK7_RS12845

36. Penicillin G Hydrolase
   H2O + Penicillin G → Benzylpenicilloic acid + H+  (cytosol)
   Genes: IK7_RS12845 or IK7_RS17425 or IK7_RS29720 or IK7_RS32105

37. Paraoxon Hydrolase
   H2O + Paraoxon ⇌ 4-nitrophenolate + Diethylphosphoric acid + H+  (cytosol)
   Genes: IK7_RS21885 or WP_000687400.1

38. Parathion Hydrolase
   H2O + Parathion ⇌ 4-nitrophenolate + Diethylthiophosphoric acid + H+  (cytosol)
   Genes: IK7_RS21885 or WP_000687400.1

39. 2-phenyl-1,3-propanediol monocarbamate:NAD+ oxidoreductase
   2-Phenyl-1,3-propanediol monocarbamate + NAD+ ⇌ 3-Carbamoyl-2-phenylpropionaldehyde + H+ + NADH  (cytosol)
   Genes: WP_000644508.1 or IK7_RS06335 or IK7_RS17275 or WP_000643677.1 or WP_000546058.1 or IK7_RS15445 or WP_001158671.1

40. ATP:streptomycin 6-phosphotransferase
   ATP + Streptomycin ⇌ ADP + Streptomycin 6-phosphate  (cytosol)
   Genes: IK7_RS00325 or IK7_RS00330

41. trans-3-Chloro-2-propene-1-ol:NAD+ oxidoreductase
   NAD+ + trans-3-Chloro-2-propene-1-ol ⇌ H+ + NADH + trans-3-Chloroallyl aldehyde  (cytosol)
   Genes: WP_001158671.1 or IK7_RS15445 or WP_000546058.1 or WP_000643677.1 or IK7_RS17275 or IK7_RS06335 or WP_000644508.1

42. 6-thioinosine 5-monophosphate:NAD+ oxidoreductase
   6-Thioinosine 5-monophosphate + H2O + NAD+ ⇌ 6-Thioxanthine 5-monophosphate + H+ + NADH  (cytosol)
   Genes: WP_000264088.1

43. ATP:viomycin O-phosphotransferase
   ATP + Viomycin ⇌ ADP + H+ + O-Phosphoviomycin  (cytosol)
   Genes: WP_000085766.1 or IK7_RS06680 or WP_000715462.1 or WP_000977679.1

Genes: IK7_RS15445, WP_001158671.1, IK7_RS17275, WP_000643677.1, WP_000546058.1, WP_000644508.1, IK7_RS06335, WP_000953333.1, IK7_RS16590, WP_000591692.1, IK7_RS09505, WP_000414846.1, WP_000216673.1, IK7_RS06025, WP_001138534.1, IK7_RS23465, WP_000673997.1, WP_001167618.1, IK7_RS04165, IK7_RS06550, WP_000085129.1, WP_000758823.1, WP_000954527.1, IK7_RS11390, WP_000129172.1, IK7_RS22455, IK7_RS29720, IK7_RS32105, IK7_RS17425, IK7_RS12845, IK7_RS07280, WP_000444379.1, IK7_RS22405, WP_000380505.1, IK7_RS23810, WP_000879023.1, IK7_RS08265, WP_001044745.1, WP_050552458.1, IK7_RS08155, WP_000868744.1, WP_001025571.1, WP_000042668.1, WP_001258266.1, WP_000940062.1, IK7_RS21885, WP_000687400.1, IK7_RS00325, IK7_RS00330, WP_000264088.1, WP_000085766.1, IK7_RS06680, WP_000715462.1, WP_000977679.1